Generated from BioCyc Pathway/Genome Database (bernardnguyen/RetSynth): PWY-7371, PWY-7373, PWY-7374
Organism: an organism or community that the file does not name
3 reactions and 9 genes.

reaction | equation | compartment | EC | gene rule | PMID
RXN-10620: R08588 | dehypoxanthine futalosine + S-adenosyl-L-methionine -> cyclic dehypoxanthine futalosine + L-methionine + 5'-deoxyadenosine + H+ | CCO-CYTOSOL | 1.21.98.1 | (Acel_0263) or (Cj0462) or (C694_03390) or (BH3143) or (G-11331) | -
RXN-12345 | chorismate -> 3-[(1-carboxyvinyl)oxy]benzoate + H2O | CCO-CYTOSOL | 4.2.1.151 | (G-11332) or (Acel_0261) or (Cj1285c) | -
RXN-15264: S-adenosyl-L-methionine:3-[(1-carboxyvinyl)-oxy]benzoate adenosyltransferase (bicarbonate-hydrolysing, 6-amino-6-deoxyfutalosine-forming) | 3-[(1-carboxyvinyl)oxy]benzoate + S-adenosyl-L-methionine + H2O -> 6-amino-6-deoxyfutalosine + L-methionine + hydrogencarbonate + H+ | CCO-CYTOSOL | 2.5.1.120 | TTHA0804 | -

Genes: Acel_0263, Cj0462, C694_03390, BH3143, G-11331, G-11332, Acel_0261, Cj1285c, TTHA0804